One subsystem of Model Exported from COBRA Toolbox (emilpaulitz/PCM), a genome-scale metabolic model of an organism or community that the file does not name: 3 reactions and 24 genes.

reaction | equation | compartment | EC | gene rule | PMID
(S)-malate:NAD+ oxidoreductase | NAD+ + Malate ⇌ NADH + Oxaloacetate + H+, proton | chloroplast | 1.1.1.37 | CFC21_003570 or CFC21_008363 or CFC21_013261 or CFC21_098925 or CFC21_104034 or CFC21_109260 or lcl_CM022213.1_prot_KAF6996996.1_4498 | -
acetyl-CoA:oxaloacetate C-acetyltransferase (thioester-hydrolysing) | H2O, water + [FA0705] CoA 2:0 [Acetyl coenzyme A] + Oxaloacetate → CoA + H+, proton + Citrate | chloroplast | 2.3.3.1, 2.3.3.3, 2.3.3.5, 2.3.3.16 | lcl_CM022226.1_prot_KAF7078683.1_2041 or lcl_CM022226.1_prot_KAF7078684.1_2042 or lcl_CM022227.1_prot_KAF7084140.1_2450 or lcl_CM022227.1_prot_KAF7084141.1_2451 or lcl_CM022228.1_prot_KAF7089293.1_1897 | -
citrate hydro-lyase (cis-aconitate-forming) | Citrate ⇌ H2O, water + cis-Aconitate | chloroplast | 4.2.1.3 | CFC21_046998 or CFC21_068869 or CFC21_085420 or CFC21_094674 or lcl_CM022221.1_prot_KAF7051005.1_4215 or lcl_CM022221.1_prot_KAF7051006.1_4216 or lcl_CM022223.1_prot_KAF7062244.1_6091 or lcl_CM022223.1_prot_KAF7062245.1_6090 or lcl_CM022226.1_prot_KAF7081481.1_4935 or lcl_CM022227.1_prot_KAF7087049.1_5491 or lcl_CM022228.1_prot_KAF7092168.1_4864 or lcl_CM022228.1_prot_KAF7092169.1_4865 | -

Subsystem: MetaCyc:glyoxylate cycle